One subsystem of Path2Models BMID000000140598, a genome-scale metabolic model of Natranaerobius thermophilus (strain ATCC BAA-1301 / DSM 18059 / JW/NM-WN-LF): 5 reactions and 6 genes.
The model assigns no subsystems; reactions are grouped by the KEGG pathway of their KEGG reaction, so a group may be only a fragment of its pathway. Arrows are two-way because the pipeline did not curate directions.

reaction | equation | compartment | EC | gene rule | PMID
R07764 | H2O + (2E)-Octadecenoyl-[acp] <=> 3-Hydroxyoctadecanoyl-[acp] | intracellular | 4.2.1.134 | Nther_2332 | -
R07763 | H(+) + 3-Oxostearoyl-[acp] + NADPH <=> 3-Hydroxyoctadecanoyl-[acp] + NADP(+) | intracellular | 1.1.1.100 | Nther_1360 or Nther_2598 or Nther_2742 | -
R07759 | H(+) + 3-oxooctadecanoyl-CoA(4-) + NADPH <=> 3-hydroxyoctadecanoyl-CoA(4-) + NADP(+) | intracellular | 1.1.1.-, 1.1.1.211, 1.1.1.330 | Nther_1360 or Nther_2598 or Nther_2742 | -
R07762 | CO(2) + 3-Oxostearoyl-[acp] + holo-[acyl-carrier protein] <=> carboxyacetyl-[acyl-carrier protein] + palmitoyl-[acyl-carrier protein] | intracellular | 2.3.1.179, 2.3.1.199, 2.3.1.41 | Nther_1362 | -
R07765 | H(+) + NADH(2-) + (2E)-Octadecenoyl-[acp] <=> Octadecanoyl-[acyl-carrier protein] + NAD(+) | intracellular | 1.3.1.93 | Nther_1358 | -

Genes: Nther_2332, Nther_1362, Nther_1360, Nther_2598, Nther_2742, Nther_1358

Subsystem: Biosynthesis of unsaturated fatty acids